# Base excision repair - Pseudomonas alvandae B21-020
KEGG pathway pcas03410
Organism: Pseudomonas alvandae B21-020 (Prokaryotes > Bacteria > other Gammaproteobacteria > Pseudomonas)
Derived from the reference map by orthology, which does not show that the pathway is active here.
Class: Genetic Information Processing > Replication and repair

Genes:
* nth (LOY40_06290): endonuclease III [K10773; EC 3.2.2.-, 4.2.99.18]
* ung (LOY40_21740): uracil-DNA glycosylase [K03648; EC 3.2.2.27]
* mutY (LOY40_01855): A/G-specific adenine glycosylase [K03575; EC 3.2.2.31]
* LOY40_25330: DNA-3-methyladenine glycosylase [K03652; EC 3.2.2.21]
* mutM (LOY40_27460): bifunctional DNA-formamidopyrimidine glycosylase/DNA-(apurinic or apyrimidinic site) lyase [K10563; EC 3.2.2.23, 4.2.99.18]
* LOY40_11775: DNA-3-methyladenine glycosylase [K01247; EC 3.2.2.21]
* LOY40_00060: DNA-3-methyladenine glycosylase I [K01246; EC 3.2.2.20]
* mug (LOY40_16150): G/U mismatch-specific DNA glycosylase [K03649; EC 3.2.2.28]
* xthA (LOY40_19185): exodeoxyribonuclease III [K01142; EC 3.1.11.2]
* LOY40_28445: exodeoxyribonuclease III [K01142; EC 3.1.11.2]
* xth (LOY40_09815): exodeoxyribonuclease III [K01142; EC 3.1.11.2]
* polA (LOY40_00175): DNA polymerase I [K02335; EC 2.7.7.7]
* recJ (LOY40_23435): single-stranded-DNA-specific exonuclease RecJ [K07462; EC 3.1.-.-]
* ligB (LOY40_27065): NAD-dependent DNA ligase LigB [K01972; EC 6.5.1.2]
* ligA (LOY40_09080): NAD-dependent DNA ligase LigA [K01972; EC 6.5.1.2]
